One subsystem of AGORA2 Leuconostoc gelidum JB7, a genome-scale metabolic model of Leuconostoc gelidum JB7, version 2.01: 88 reactions and 10 genes.
Reactions are grouped by the subsystem they have in other AGORA2 strains.

- proton + Malonyl-[acyl-carrier protein] + Octanoyl-ACP (n-C8:0ACP) -> 3-Oxodecanoyl-[acyl-carrier protein] + acyl carrier protein + Carbon dioxide in the cytoplasm. 3-oxoacyl-[acyl-carrier-protein] synthase (n-C10:0) (EC 2.3.1.41), encoded by (g.25724.CDS.1024 or g.25724.CDS.925) and (g.25724.CDS.1730 or g.25724.CDS.87).
- 3-Oxodecanoyl-[acyl-carrier protein] + proton + Nicotinamide adenine dinucleotide phosphate - reduced <-> (R)-3-Hydroxydecanoyl-[acyl-carrier protein] + Nicotinamide adenine dinucleotide phosphate in the cytoplasm. 3-oxoacyl-[acyl-carrier-protein] reductase (n-C10:0) (EC 1.1.1.100), encoded by g.25724.CDS.1102 or g.25724.CDS.91 or g.25724.CDS.1446 or g.25724.CDS.370 or g.25724.CDS.930.
- 10-methyl-undecanoyl-ACP + proton + Malonyl-[acyl-carrier protein] -> 12-methyl-3-oxo-tridecanoyl-ACP + acyl carrier protein + Carbon dioxide in the cytoplasm. 10-methyl-undecanoyl-ACPmalonyl-[acyl-carrier-protein] C-acyltransferase (decarboxylating) (EC 2.3.1.41), encoded by (g.25724.CDS.925 or g.25724.CDS.1024) and (g.25724.CDS.1730 or g.25724.CDS.87).
- 12-methyl-3-oxo-tridecanoyl-ACP + proton + Nicotinamide adenine dinucleotide phosphate - reduced <-> 12-methyl-3-hydroxy-tridecanoyl-ACP + Nicotinamide adenine dinucleotide phosphate in the cytoplasm. 12-methyl-3-oxo-tridecanoyl-ACPNADP+ oxidoreductase (EC 1.1.1.100), encoded by g.25724.CDS.1102 or g.25724.CDS.1446 or g.25724.CDS.91 or g.25724.CDS.930 or g.25724.CDS.370.
- Decanoyl-ACP (n-C10:0ACP) + proton + Malonyl-[acyl-carrier protein] -> 3-Oxododecanoyl-[acyl-carrier protein] + acyl carrier protein + Carbon dioxide in the cytoplasm. 3-oxoacyl-[acyl-carrier-protein] synthase (n-C12:0) (EC 2.3.1.41), encoded by (g.25724.CDS.1730 or g.25724.CDS.87) and (g.25724.CDS.1024 or g.25724.CDS.925).
- 3-Oxododecanoyl-[acyl-carrier protein] + proton + Nicotinamide adenine dinucleotide phosphate - reduced <-> (R)-3-Hydroxydodecanoyl-[acyl-carrier protein] + Nicotinamide adenine dinucleotide phosphate in the cytoplasm. 3-oxoacyl-[acyl-carrier-protein] reductase (n-C12:0) (EC 1.1.1.100), encoded by g.25724.CDS.930 or g.25724.CDS.370 or g.25724.CDS.1446 or g.25724.CDS.91 or g.25724.CDS.1102.
- 12-methyl-tridecanoyl-ACP + proton + Malonyl-[acyl-carrier protein] -> 14-methyl-3-oxo-pentadecanoyl-ACP + acyl carrier protein + Carbon dioxide in the cytoplasm. 12-methyl-tridecanoyl-ACPmalonyl-[acyl-carrier-protein] C-acyltransferase (decarboxylating) (EC 2.3.1.41), encoded by (g.25724.CDS.87 or g.25724.CDS.1730) and (g.25724.CDS.925 or g.25724.CDS.1024).
- 14-methyl-3-oxo-pentadecanoyl-ACP + proton + Nicotinamide adenine dinucleotide phosphate - reduced <-> 14-methyl-3-hydroxy-pentadecanoyl-ACP + Nicotinamide adenine dinucleotide phosphate in the cytoplasm. 14-methyl-3-oxo-pentadecanoyl-ACPNADP+ oxidoreductase (EC 1.1.1.100), encoded by g.25724.CDS.1446 or g.25724.CDS.91 or g.25724.CDS.370 or g.25724.CDS.930 or g.25724.CDS.1102.
- Dodecanoyl-ACP (n-C12:0ACP) + proton + Malonyl-[acyl-carrier protein] -> 3-Oxotetradecanoyl-[acyl-carrier protein] + acyl carrier protein + Carbon dioxide in the cytoplasm. 3-oxoacyl-[acyl-carrier-protein] synthase (n-C14:0) (EC 2.3.1.41), encoded by (g.25724.CDS.1024 or g.25724.CDS.925) and (g.25724.CDS.1730 or g.25724.CDS.87).
- 3-Oxotetradecanoyl-[acyl-carrier protein] + proton + Nicotinamide adenine dinucleotide phosphate - reduced <-> (R)-3-Hydroxytetradecanoyl-[acyl-carrier protein] + Nicotinamide adenine dinucleotide phosphate in the cytoplasm. 3-oxoacyl-[acyl-carrier-protein] reductase (n-C14:0) (EC 1.1.1.100), encoded by g.25724.CDS.1446 or g.25724.CDS.91 or g.25724.CDS.370 or g.25724.CDS.930 or g.25724.CDS.1102.
- proton + Malonyl-[acyl-carrier protein] + Myristoyl-ACP (n-C14:0ACP) -> 3-Oxohexadecanoyl-[acyl-carrier protein] + acyl carrier protein + Carbon dioxide in the cytoplasm. 3-oxoacyl-[acyl-carrier-protein] synthase (n-C16:0) (EC 2.3.1.41), encoded by (g.25724.CDS.1730 or g.25724.CDS.87) and (g.25724.CDS.1024 or g.25724.CDS.925).
- 3-Oxohexadecanoyl-[acyl-carrier protein] + proton + Nicotinamide adenine dinucleotide phosphate - reduced <-> R-3-hydroxypalmitoyl-[acyl-carrier protein] + Nicotinamide adenine dinucleotide phosphate in the cytoplasm. 3-oxoacyl-[acyl-carrier-protein] reductase (n-C16:0) (EC 1.1.1.100), encoded by g.25724.CDS.370 or g.25724.CDS.930 or g.25724.CDS.1446 or g.25724.CDS.91 or g.25724.CDS.1102.
- proton + Malonyl-[acyl-carrier protein] + Palmitoyl-ACP (n-C16:0ACP) -> 3-Oxooctadecanoyl-[acyl-carrier protein] + acyl carrier protein + Carbon dioxide in the cytoplasm. 3-oxoacyl-[acyl-carrier-protein] synthase (n-C18:0) (EC 2.3.1.41), encoded by (g.25724.CDS.925 or g.25724.CDS.1024) and (g.25724.CDS.1730 or g.25724.CDS.87).
- 3-Oxooctadecanoyl-[acyl-carrier protein] + proton + Nicotinamide adenine dinucleotide phosphate - reduced <-> (R)-3-Hydroxyoctadecanoyl-[acyl-carrier protein] + Nicotinamide adenine dinucleotide phosphate in the cytoplasm. 3-oxoacyl-[acyl-carrier-protein] reductase (n-C18:0) (EC 1.1.1.100), encoded by g.25724.CDS.1102 or g.25724.CDS.370 or g.25724.CDS.930 or g.25724.CDS.1446 or g.25724.CDS.91.
- 2-methylpropionyl-ACP,isobutyryl-ACP + proton + Malonyl-[acyl-carrier protein] -> 4-methyl-3-oxo-pentanoyl-ACP + acyl carrier protein + Carbon dioxide in the cytoplasm. 2-methylpropionyl-ACPmalonyl-[acyl-carrier-protein] C-acyltransferase (decarboxylating) (EC 2.3.1.41), encoded by (g.25724.CDS.87 or g.25724.CDS.1730) and (g.25724.CDS.925 or g.25724.CDS.1024).
- 4-methyl-3-oxo-pentanoyl-ACP + proton + Nicotinamide adenine dinucleotide phosphate - reduced <-> 4-methyl-3-hydroxy-pentanoyl-ACP + Nicotinamide adenine dinucleotide phosphate in the cytoplasm. 4-methyl-3-oxo-pentanoyl-ACPNADP+ oxidoreductase (EC 1.1.1.100), encoded by g.25724.CDS.1102 or g.25724.CDS.1446 or g.25724.CDS.91 or g.25724.CDS.930 or g.25724.CDS.370.
- 3-methylbutanoyl-ACP,isovaleryl-ACP + proton + Malonyl-[acyl-carrier protein] -> 5-methyl-3-oxo-hexanoyl-ACP + acyl carrier protein + Carbon dioxide in the cytoplasm. 3-methylbutanoyl-ACPmalonyl-[acyl-carrier-protein] C-acyltransferase (decarboxylating) (EC 2.3.1.41), encoded by (g.25724.CDS.87 or g.25724.CDS.1730) and (g.25724.CDS.1024 or g.25724.CDS.925).
- 5-methyl-3-oxo-hexanoyl-ACP + proton + Nicotinamide adenine dinucleotide phosphate - reduced <-> 5-methyl-3-hydroxy-hexanoyl-ACP + Nicotinamide adenine dinucleotide phosphate in the cytoplasm. 5-methyl-3-oxo-hexanoyl-ACPNADP+ oxidoreductase (EC 1.1.1.100), encoded by g.25724.CDS.91 or g.25724.CDS.1446 or g.25724.CDS.930 or g.25724.CDS.370 or g.25724.CDS.1102.
- 5-methyl-3-hydroxy-hexanoyl-ACP -> 5-methyl-trans-hex-2-enoyl-ACP + Water in the cytoplasm. 5-methyl-3-hydroxy-hexanoyl-ACP hydro-lyase (EC 4.2.1.59), no gene assigned.
- 5-methyl-trans-hex-2-enoyl-ACP + proton + Nicotinamide adenine dinucleotide - reduced -> 5-methyl-hexanoyl-ACP + Nicotinamide adenine dinucleotide in the cytoplasm. 5-methyl-trans-hex-2-enoyl-ACPNAD+ oxidoreductase (A-specific) (EC 1.3.1.9), no gene assigned.
- 5-methyl-hexanoyl-ACP + proton + Malonyl-[acyl-carrier protein] -> 7-methyl-3-oxo-octanoyl-ACP + acyl carrier protein + Carbon dioxide in the cytoplasm. 5-methyl-hexanoyl-ACPmalonyl-[acyl-carrier-protein] C-acyltransferase (decarboxylating) (EC 2.3.1.41), encoded by (g.25724.CDS.1730 or g.25724.CDS.87) and (g.25724.CDS.925 or g.25724.CDS.1024).
- 7-methyl-3-oxo-octanoyl-ACP + proton + Nicotinamide adenine dinucleotide phosphate - reduced <-> 7-methyl-3-hydroxy-octanoyl-ACP + Nicotinamide adenine dinucleotide phosphate in the cytoplasm. 7-methyl-3-oxo-octanoyl-ACPNADP+ oxidoreductase (EC 1.1.1.100), encoded by g.25724.CDS.930 or g.25724.CDS.370 or g.25724.CDS.91 or g.25724.CDS.1446 or g.25724.CDS.1102.
- 7-methyl-3-hydroxy-octanoyl-ACP -> 7-methyl-trans-oct-2-enoyl-ACP + Water in the cytoplasm. 7-methyl-3-hydroxy-octanoyl-ACP hydro-lyase (EC 4.2.1.59), no gene assigned.
- 7-methyl-trans-oct-2-enoyl-ACP + proton + Nicotinamide adenine dinucleotide - reduced -> 7-methyl-octanoyl-ACP + Nicotinamide adenine dinucleotide in the cytoplasm. 7-methyl-trans-oct-2-enoyl-ACPNAD+ oxidoreductase (A-specific) (EC 1.3.1.9), no gene assigned.
- 7-methyl-octanoyl-ACP + proton + Malonyl-[acyl-carrier protein] -> 9-methyl-3-oxo-decanoyl-ACP + acyl carrier protein + Carbon dioxide in the cytoplasm. 7-methyl-octanoyl-ACPmalonyl-[acyl-carrier-protein] C-acyltransferase (decarboxylating) (EC 2.3.1.41), encoded by (g.25724.CDS.1730 or g.25724.CDS.87) and (g.25724.CDS.1024 or g.25724.CDS.925).
- 9-methyl-3-oxo-decanoyl-ACP + proton + Nicotinamide adenine dinucleotide phosphate - reduced <-> 9-methyl-3-hydroxy-decanoyl-ACP + Nicotinamide adenine dinucleotide phosphate in the cytoplasm. 9-methyl-3-oxo-decanoyl-ACPNADP+ oxidoreductase (EC 1.1.1.100), encoded by g.25724.CDS.370 or g.25724.CDS.930 or g.25724.CDS.91 or g.25724.CDS.1446 or g.25724.CDS.1102.
- 9-methyl-3-hydroxy-decanoyl-ACP -> 9-methyl-trans-dec-2-enoyl-ACP + Water in the cytoplasm. 9-methyl-3-hydroxy-decanoyl-ACP hydro-lyase (EC 4.2.1.59), no gene assigned.
- 9-methyl-trans-dec-2-enoyl-ACP + proton + Nicotinamide adenine dinucleotide - reduced -> 9-methyl-decanoyl-ACP + Nicotinamide adenine dinucleotide in the cytoplasm. 9-methyl-trans-dec-2-enoyl-ACPNAD+ oxidoreductase (A-specific) (EC 1.3.1.9), no gene assigned.
- 9-methyl-decanoyl-ACP + proton + Malonyl-[acyl-carrier protein] -> 11-methyl-3-oxo-dodecanoyl-ACP + acyl carrier protein + Carbon dioxide in the cytoplasm. 9-methyl-decanoyl-ACPmalonyl-[acyl-carrier-protein] C-acyltransferase (decarboxylating) (EC 2.3.1.41), encoded by (g.25724.CDS.87 or g.25724.CDS.1730) and (g.25724.CDS.925 or g.25724.CDS.1024).
- 11-methyl-3-oxo-dodecanoyl-ACP + proton + Nicotinamide adenine dinucleotide phosphate - reduced <-> 11-methyl-3-hydroxy-dodecanoyl-ACP + Nicotinamide adenine dinucleotide phosphate in the cytoplasm. 11-methyl-3-oxo-dodecanoyl-ACPNADP+ oxidoreductase (EC 1.1.1.100), encoded by g.25724.CDS.1446 or g.25724.CDS.91 or g.25724.CDS.370 or g.25724.CDS.930 or g.25724.CDS.1102.
- 11-methyl-3-hydroxy-dodecanoyl-ACP -> 11-methyl-trans-dodec-2-enoyl-ACP + Water in the cytoplasm. 11-methyl-3-hydroxy-dodecanoyl-ACP hydro-lyase (EC 4.2.1.59), no gene assigned.
- 11-methyl-trans-dodec-2-enoyl-ACP + proton + Nicotinamide adenine dinucleotide - reduced -> 11-methyl-dodecanoyl-ACP + Nicotinamide adenine dinucleotide in the cytoplasm. 11-methyl-trans-dodec-2-enoyl-ACPNAD+ oxidoreductase (A-specific) (EC 1.3.1.9), no gene assigned.
- 11-methyl-dodecanoyl-ACP + proton + Malonyl-[acyl-carrier protein] -> 13-methyl-3-oxo-tetra-decanoyl-ACP + acyl carrier protein + Carbon dioxide in the cytoplasm. 11-methyl-dodecanoyl-ACPmalonyl-[acyl-carrier-protein] C-acyltransferase (decarboxylating) (EC 2.3.1.41), encoded by (g.25724.CDS.87 or g.25724.CDS.1730) and (g.25724.CDS.1024 or g.25724.CDS.925).
- 13-methyl-3-oxo-tetra-decanoyl-ACP + proton + Nicotinamide adenine dinucleotide phosphate - reduced <-> 13-methyl-3-hydroxy-tetra-decanoyl-ACP + Nicotinamide adenine dinucleotide phosphate in the cytoplasm. 13-methyl-3-oxo-tetra-decanoyl-ACPNADP+ oxidoreductase (EC 1.1.1.100), encoded by g.25724.CDS.91 or g.25724.CDS.1446 or g.25724.CDS.930 or g.25724.CDS.370 or g.25724.CDS.1102.
- 13-methyl-3-hydroxy-tetra-decanoyl-ACP -> 13-methyl-trans-tetra-dec-2-enoyl-ACP + Water in the cytoplasm. 13-methyl-3-hydroxy-tetra-decanoyl-ACP hydro-lyase (EC 4.2.1.59), no gene assigned.
- 13-methyl-trans-tetra-dec-2-enoyl-ACP + proton + Nicotinamide adenine dinucleotide - reduced -> 13-methyl-tetra-decanoyl-ACP + Nicotinamide adenine dinucleotide in the cytoplasm. 13-methyl-trans-tetra-dec-2-enoyl-ACPNAD+ oxidoreductase (A-specific) (EC 1.3.1.9), no gene assigned.
- 13-methyl-tetra-decanoyl-ACP + proton + Malonyl-[acyl-carrier protein] -> 15-methyl-3-oxo-hexa-decanoyl-ACP + acyl carrier protein + Carbon dioxide in the cytoplasm. 13-methyl-tetra-decanoyl-ACPmalonyl-[acyl-carrier-protein] C-acyltransferase (decarboxylating) (EC 2.3.1.41), encoded by (g.25724.CDS.1730 or g.25724.CDS.87) and (g.25724.CDS.1024 or g.25724.CDS.925).
- 15-methyl-3-oxo-hexa-decanoyl-ACP + proton + Nicotinamide adenine dinucleotide phosphate - reduced <-> 15-methyl-3-hydroxy-hexa-decanoyl-ACP + Nicotinamide adenine dinucleotide phosphate in the cytoplasm. 15-methyl-3-oxo-hexa-decanoyl-ACPNADP+ oxidoreductase (EC 1.1.1.100), encoded by g.25724.CDS.1102 or g.25724.CDS.930 or g.25724.CDS.370 or g.25724.CDS.1446 or g.25724.CDS.91.
- 15-methyl-3-hydroxy-hexa-decanoyl-ACP -> 15-methyl-trans-hexa-dec-2-enoyl-ACP + Water in the cytoplasm. 15-methyl-3-hydroxy-hexa-decanoyl-ACP hydro-lyase (EC 4.2.1.59), no gene assigned.
- 15-methyl-trans-hexa-dec-2-enoyl-ACP + proton + Nicotinamide adenine dinucleotide - reduced -> 15-methyl-hexa-decanoyl-ACP + Nicotinamide adenine dinucleotide in the cytoplasm. 15-methyl-trans-hexa-dec-2-enoyl-ACPNAD+ oxidoreductase (A-specific) (EC 1.3.1.9), no gene assigned.
- 2-methylbutanoyl-ACP,2-methylbutyryl-ACP + proton + Malonyl-[acyl-carrier protein] -> 4-methyl-3-oxo-hexanoyl-ACP + acyl carrier protein + Carbon dioxide in the cytoplasm. 4-methyl-3-oxo-hexanoyl-ACPmalonyl-[acyl-carrier-protein] C-acyltransferase (decarboxylating) (EC 2.3.1.41), encoded by (g.25724.CDS.87 or g.25724.CDS.1730) and (g.25724.CDS.925 or g.25724.CDS.1024).
- 4-methyl-3-oxo-hexanoyl-ACP + proton + Nicotinamide adenine dinucleotide phosphate - reduced <-> 4-methyl-3-hydroxy-hexanoyl-ACP + Nicotinamide adenine dinucleotide phosphate in the cytoplasm. 4-methyl-3-oxo-hexanoyl-ACPNADP+ oxidoreductase (EC 1.1.1.100), encoded by g.25724.CDS.930 or g.25724.CDS.370 or g.25724.CDS.91 or g.25724.CDS.1446 or g.25724.CDS.1102.
- 4-methyl-3-hydroxy-hexanoyl-ACP -> 4-methyl-trans-hex-2-enoyl-ACP + Water in the cytoplasm. 4-methyl-3-hydroxy-hexanoyl-ACP hydro-lyase (EC 4.2.1.59), no gene assigned.
- 4-methyl-trans-hex-2-enoyl-ACP + proton + Nicotinamide adenine dinucleotide phosphate - reduced -> 4-methyl-hexanoyl-ACP + Nicotinamide adenine dinucleotide phosphate in the cytoplasm. 4mthex2eACP[c][e]:nad[c]P+ oxidoreductase (A-specific) (EC 1.3.1.10), no gene assigned.
- 4-methyl-hexanoyl-ACP + proton + Malonyl-[acyl-carrier protein] -> 6-methyl-3-oxo-octanoyl-ACP + acyl carrier protein + Carbon dioxide in the cytoplasm. 4-methyl-hexanoyl-ACPmalonyl-[acyl-carrier-protein] C-acyltransferase (decarboxylating) (EC 2.3.1.41), encoded by (g.25724.CDS.87 or g.25724.CDS.1730) and (g.25724.CDS.1024 or g.25724.CDS.925).
- 6-methyl-3-oxo-octanoyl-ACP + proton + Nicotinamide adenine dinucleotide phosphate - reduced <-> 6-methyl-3-hydroxy-octanoyl-ACP + Nicotinamide adenine dinucleotide phosphate in the cytoplasm. 6-methyl-3-oxo-octanoyl-ACPNADP+ oxidoreductase (EC 1.1.1.100), encoded by g.25724.CDS.1102 or g.25724.CDS.91 or g.25724.CDS.1446 or g.25724.CDS.370 or g.25724.CDS.930.
- 6-methyl-3-hydroxy-octanoyl-ACP -> 6-methyl-trans-oct-2-enoyl-ACP + Water in the cytoplasm. 6-methyl-3-hydroxy-octanoyl-ACP hydro-lyase (EC 4.2.1.59), no gene assigned.
- 6-methyl-trans-oct-2-enoyl-ACP + proton + Nicotinamide adenine dinucleotide - reduced -> 6-methyl-octanoyl-ACP + Nicotinamide adenine dinucleotide in the cytoplasm. 6-methyl-trans-oct-2-enoyl-ACPNAD+ oxidoreductase (A-specific) (EC 1.3.1.9), no gene assigned.
- 6-methyl-octanoyl-ACP + proton + Malonyl-[acyl-carrier protein] -> 8-methyl-3-oxo-decanoyl-ACP + acyl carrier protein + Carbon dioxide in the cytoplasm. 6-methyl-octanoyl-ACPmalonyl-[acyl-carrier-protein] C-acyltransferase (decarboxylating) (EC 2.3.1.41), encoded by (g.25724.CDS.1024 or g.25724.CDS.925) and (g.25724.CDS.87 or g.25724.CDS.1730).
- 8-methyl-3-oxo-decanoyl-ACP + proton + Nicotinamide adenine dinucleotide phosphate - reduced <-> 8-methyl-3-hydroxy-decanoyl-ACP + Nicotinamide adenine dinucleotide phosphate in the cytoplasm. 8-methyl-3-oxo-decanoyl-ACPNADP+ oxidoreductase (EC 1.1.1.100), encoded by g.25724.CDS.91 or g.25724.CDS.1446 or g.25724.CDS.930 or g.25724.CDS.370 or g.25724.CDS.1102.
- 8-methyl-3-hydroxy-decanoyl-ACP -> 8-methyl-trans-dec-2-enoyl-ACP + Water in the cytoplasm. 8-methyl-3-hydroxy-decanoyl-ACP hydro-lyase (EC 4.2.1.59), no gene assigned.
- 8-methyl-trans-dec-2-enoyl-ACP + proton + Nicotinamide adenine dinucleotide - reduced -> 8-methyl-decanoyl-ACP + Nicotinamide adenine dinucleotide in the cytoplasm. 8-methyl-trans-dec-2-enoyl-ACPNAD+ oxidoreductase (A-specific) (EC 1.3.1.9), no gene assigned.
- 8-methyl-decanoyl-ACP + proton + Malonyl-[acyl-carrier protein] -> 10-methyl-3-oxo-dodecanoyl-ACP + acyl carrier protein + Carbon dioxide in the cytoplasm. 8-methyl-decanoyl-ACPmalonyl-[acyl-carrier-protein] C-acyltransferase (decarboxylating) (EC 2.3.1.41), encoded by (g.25724.CDS.87 or g.25724.CDS.1730) and (g.25724.CDS.1024 or g.25724.CDS.925).
- 10-methyl-3-oxo-dodecanoyl-ACP + proton + Nicotinamide adenine dinucleotide phosphate - reduced <-> 10-methyl-3-hydroxy-dodecanoyl-ACP + Nicotinamide adenine dinucleotide phosphate in the cytoplasm. 10-methyl-3-oxo-dodecanoyl-ACPNADP+ oxidoreductase (EC 1.1.1.100), encoded by g.25724.CDS.1102 or g.25724.CDS.370 or g.25724.CDS.930 or g.25724.CDS.1446 or g.25724.CDS.91.
- 10-methyl-3-hydroxy-dodecanoyl-ACP -> 10-methyl-trans-dodec-2-enoyl-ACP + Water in the cytoplasm. 10-methyl-3-hydroxy-dodecanoyl-ACP hydro-lyase (EC 4.2.1.59), no gene assigned.
- 10-methyl-trans-dodec-2-enoyl-ACP + proton + Nicotinamide adenine dinucleotide - reduced -> 10-methyl-dodecanoyl-ACP + Nicotinamide adenine dinucleotide in the cytoplasm. 10-methyl-trans-dodec-2-enoyl-ACPNAD+ oxidoreductase (A-specific) (EC 1.3.1.9), no gene assigned.
- 10-methyl-dodecanoyl-ACP + proton + Malonyl-[acyl-carrier protein] -> 12-methyl-3-oxo-tetra-decanoyl-ACP + acyl carrier protein + Carbon dioxide in the cytoplasm. 10-methyl-dodecanoyl-ACPmalonyl-[acyl-carrier-protein] C-acyltransferase (decarboxylating) (EC 2.3.1.41), encoded by (g.25724.CDS.1024 or g.25724.CDS.925) and (g.25724.CDS.1730 or g.25724.CDS.87).
- 12-methyl-3-oxo-tetra-decanoyl-ACP + proton + Nicotinamide adenine dinucleotide phosphate - reduced <-> 12-methyl-3-hydroxy-tetra-decanoyl-ACP + Nicotinamide adenine dinucleotide phosphate in the cytoplasm. 12-methyl-3-oxo-tetra-decanoyl-ACPNADP+ oxidoreductase (EC 1.1.1.100), encoded by g.25724.CDS.1102 or g.25724.CDS.370 or g.25724.CDS.930 or g.25724.CDS.91 or g.25724.CDS.1446.
- 12-methyl-3-hydroxy-tetra-decanoyl-ACP -> 12-methyl-trans-tetra-dec-2-enoyl-ACP + Water in the cytoplasm. 12-methyl-3-hydroxy-tetra-decanoyl-ACP hydro-lyase (EC 4.2.1.59), no gene assigned.
- 12-methyl-trans-tetra-dec-2-enoyl-ACP + proton + Nicotinamide adenine dinucleotide - reduced -> 12-methyl-tetra-decanoyl-ACP + Nicotinamide adenine dinucleotide in the cytoplasm. 12-methyl-trans-tetra-dec-2-enoyl-ACPNAD+ oxidoreductase (A-specific) (EC 1.3.1.9), no gene assigned.
- 12-methyl-tetra-decanoyl-ACP + proton + Malonyl-[acyl-carrier protein] -> 14-methyl-3-oxo-hexa-decanoyl-ACP + acyl carrier protein + Carbon dioxide in the cytoplasm. 12-methyl-tetra-decanoyl-ACPmalonyl-[acyl-carrier-protein] C-acyltransferase (decarboxylating) (EC 2.3.1.41), encoded by (g.25724.CDS.925 or g.25724.CDS.1024) and (g.25724.CDS.1730 or g.25724.CDS.87).
- 14-methyl-3-oxo-hexa-decanoyl-ACP + proton + Nicotinamide adenine dinucleotide phosphate - reduced <-> 14-methyl-3-hydroxy-hexa-decanoyl-ACP + Nicotinamide adenine dinucleotide phosphate in the cytoplasm. 14-methyl-3-oxo-hexa-decanoyl-ACPNADP+ oxidoreductase (EC 1.1.1.100), encoded by g.25724.CDS.930 or g.25724.CDS.370 or g.25724.CDS.1446 or g.25724.CDS.91 or g.25724.CDS.1102.
- 14-methyl-3-hydroxy-hexa-decanoyl-ACP -> 14-methyl-trans-hexa-dec-2-enoyl-ACP + Water in the cytoplasm. 14-methyl-3-hydroxy-hexa-decanoyl-ACP hydro-lyase (EC 4.2.1.59), no gene assigned.
- 14-methyl-trans-hexa-dec-2-enoyl-ACP + proton + Nicotinamide adenine dinucleotide phosphate - reduced -> 14-methyl-hexa-decanoyl-ACP + Nicotinamide adenine dinucleotide phosphate in the cytoplasm. 14mtpalm2eACP[c][e]:nad[c]P+ oxidoreductase (A-specific) (EC 1.3.1.10), no gene assigned.
- 4-methyl-pentanoyl-ACP + proton + Malonyl-[acyl-carrier protein] -> 6-methyl-3-oxo-heptanoyl-ACP + acyl carrier protein + Carbon dioxide in the cytoplasm. 4-methyl-pentanoyl-ACPmalonyl-[acyl-carrier-protein] C-acyltransferase (decarboxylating) (EC 2.3.1.41), encoded by (g.25724.CDS.1730 or g.25724.CDS.87) and (g.25724.CDS.925 or g.25724.CDS.1024).
- 6-methyl-3-oxo-heptanoyl-ACP + proton + Nicotinamide adenine dinucleotide phosphate - reduced <-> 6-methyl-3-hydroxy-heptanoyl-ACP + Nicotinamide adenine dinucleotide phosphate in the cytoplasm. 6-methyl-3-oxo-heptanoyl-ACPNADP+ oxidoreductase (EC 1.1.1.100), encoded by g.25724.CDS.930 or g.25724.CDS.370 or g.25724.CDS.91 or g.25724.CDS.1446 or g.25724.CDS.1102.
- Butyryl-ACP (n-C4:0ACP) + proton + Malonyl-[acyl-carrier protein] -> 3-Oxohexanoyl-[acyl-carrier protein] + acyl carrier protein + Carbon dioxide in the cytoplasm. 3-oxoacyl-[acyl-carrier-protein] synthase (n-C6:0) (EC 2.3.1.41), encoded by (g.25724.CDS.87 or g.25724.CDS.1730) and (g.25724.CDS.1024 or g.25724.CDS.925).
- 3-Oxohexanoyl-[acyl-carrier protein] + proton + Nicotinamide adenine dinucleotide phosphate - reduced <-> (R)-3-Hydroxyhexanoyl-[acyl-carrier protein] + Nicotinamide adenine dinucleotide phosphate in the cytoplasm. 3-oxoacyl-[acyl-carrier-protein] reductase (n-C6:0) (EC 1.1.1.100), encoded by g.25724.CDS.1102 or g.25724.CDS.930 or g.25724.CDS.370 or g.25724.CDS.91 or g.25724.CDS.1446.
- 6-methyl-heptanoyl-ACP + proton + Malonyl-[acyl-carrier protein] -> 8-methyl-3-oxo-nonanoyl-ACP + acyl carrier protein + Carbon dioxide in the cytoplasm. 6-methyl-heptanoyl-ACPmalonyl-[acyl-carrier-protein] C-acyltransferase (decarboxylating) (EC 2.3.1.41), encoded by (g.25724.CDS.925 or g.25724.CDS.1024) and (g.25724.CDS.87 or g.25724.CDS.1730).
- 8-methyl-3-oxo-nonanoyl-ACP + proton + Nicotinamide adenine dinucleotide phosphate - reduced <-> 8-methyl-3-hydroxy-nonanoyl-ACP + Nicotinamide adenine dinucleotide phosphate in the cytoplasm. 8-methyl-3-oxo-nonanoyl-ACPNADP+ oxidoreductase (EC 1.1.1.100), encoded by g.25724.CDS.1102 or g.25724.CDS.91 or g.25724.CDS.1446 or g.25724.CDS.930 or g.25724.CDS.370.
- proton + Hexanoyl-ACP (n-C6:0ACP) + Malonyl-[acyl-carrier protein] -> 3-Oxooctanoyl-[acyl-carrier protein] + acyl carrier protein + Carbon dioxide in the cytoplasm. 3-oxoacyl-[acyl-carrier-protein] synthase (n-C8:0) (EC 2.3.1.41), encoded by (g.25724.CDS.1024 or g.25724.CDS.925) and (g.25724.CDS.87 or g.25724.CDS.1730).
- 3-Oxooctanoyl-[acyl-carrier protein] + proton + Nicotinamide adenine dinucleotide phosphate - reduced <-> (R)-3-Hydroxyoctanoyl-[acyl-carrier protein] + Nicotinamide adenine dinucleotide phosphate in the cytoplasm. 3-oxoacyl-[acyl-carrier-protein] reductase (n-C8:0) (EC 1.1.1.100), encoded by g.25724.CDS.1102 or g.25724.CDS.1446 or g.25724.CDS.91 or g.25724.CDS.370 or g.25724.CDS.930.
- 8-methyl-nonanoyl-ACP + proton + Malonyl-[acyl-carrier protein] -> 10-methyl-3-oxo-undecanoyl-ACP + acyl carrier protein + Carbon dioxide in the cytoplasm. 8-methyl-nonanoyl-ACPmalonyl-[acyl-carrier-protein] C-acyltransferase (decarboxylating) (EC 2.3.1.41), encoded by (g.25724.CDS.1024 or g.25724.CDS.925) and (g.25724.CDS.87 or g.25724.CDS.1730).
- 10-methyl-3-oxo-undecanoyl-ACP + proton + Nicotinamide adenine dinucleotide phosphate - reduced <-> 10-methyl-3-hydroxy-undecanoyl-ACP + Nicotinamide adenine dinucleotide phosphate in the cytoplasm. 10-methyl-3-oxo-undecanoyl-ACPNADP+ oxidoreductase (EC 1.1.1.100), encoded by g.25724.CDS.1102 or g.25724.CDS.930 or g.25724.CDS.370 or g.25724.CDS.91 or g.25724.CDS.1446.
- proton + Nicotinamide adenine dinucleotide - reduced + trans-3-cis-5-dodecenoyl-[acyl-carrier protein] -> cis-dodec-5-enoyl-[acyl-carrier protein] (n-C12:1) + Nicotinamide adenine dinucleotide in the cytoplasm. enoyl-[acyl-carrier-protein] reductase (NADH) (n-C12:1) (EC 1.3.1.9), no gene assigned.
- ATP + Coenzyme A + tetradecanoate (n-C14:0) <-> AMP + Diphosphate + Tetradecanoyl-CoA (n-C14:0CoA) in the cytoplasm. fatty-acid--CoA ligase (tetradecanoate), encoded by g.25724.CDS.774.
- ATP + Coenzyme A + Hexadecanoate (n-C16:0) -> AMP + Palmitoyl-CoA (n-C16:0CoA) + Diphosphate in the cytoplasm. C160 Fatty Acid Activation (EC 6.2.1.3), encoded by g.25724.CDS.774.
- ATP + Coenzyme A + Hexadecenoate (n-C16:1) <-> AMP + Hexadecenoyl-CoA (n-C16:1CoA) + Diphosphate in the cytoplasm. Fatty-Acid- Coenzyme A Ligase (Hexadecenoate), encoded by g.25724.CDS.774.
- ATP + Coenzyme A + octadecanoate (n-C18:0) -> AMP + Diphosphate + Stearoyl-CoA (n-C18:0CoA) in the cytoplasm. C180 Fatty Acid Activation (EC 6.2.1.3), encoded by g.25724.CDS.774.
- ATP + Coenzyme A + octadecenoate (n-C18:1) -> AMP + Octadecenoyl-CoA (n-C18:1CoA) + Diphosphate in the cytoplasm. C181 Fatty Acid Activation (EC 6.2.1.3), encoded by g.25724.CDS.774.
- ATP + Coenzyme A + Fatty acid (Anteiso-C15:0) <-> fa4coa,Anteiso-C15:0 CoA Anteisopentadecanoyl-CoA + AMP + Diphosphate in the cytoplasm. fatty-acid--CoA ligase (ANTEISO15) (EC 6.2.1.3), encoded by g.25724.CDS.774.
- ATP + Coenzyme A + Fatty acid (Anteiso-C17:0) <-> fa12coa,Anteiso-C17:0 CoA Anteisoheptadecanoyl-CoA + AMP + Diphosphate in the cytoplasm. fatty-acid--CoA ligase (ANTEISO17) (EC 6.2.1.3), encoded by g.25724.CDS.774.
- ATP + Coenzyme A + Fatty acid (Iso-C14:0) <-> AMP + fa1coa,Iso-C14:0 CoA Isotetradecanoyl-CoA + Diphosphate in the cytoplasm. fatty-acid--CoA ligase (ISO14) (EC 6.2.1.3), encoded by g.25724.CDS.774.
- ATP + Coenzyme A + Fatty acid (Iso-C15:0) <-> AMP + fa3coa,Iso-C15:0 CoA Isopentadecanoyl-CoA + Diphosphate in the cytoplasm. fatty-acid--CoA ligase (ISO15) (EC 6.2.1.3), encoded by g.25724.CDS.774.
- ATP + Coenzyme A + Fatty acid (iso-C16:0) <-> AMP + fa6coa,Iso-C16:0 CoA Isohexadecanoyl-CoA + Diphosphate in the cytoplasm. fatty-acid--CoA ligase (ISO16) (EC 6.2.1.3), encoded by g.25724.CDS.774.
- ATP + Coenzyme A + Fatty acid (Iso-C17:0) <-> AMP + fa11coa, Iso-C17:0 CoA Isoheptadecanoyl-CoA + Diphosphate in the cytoplasm. fatty-acid--CoA ligase (ISO17) (EC 6.2.1.3), encoded by g.25724.CDS.774.
- Acetyl-ACP + proton + Malonyl-[acyl-carrier protein] -> acyl carrier protein + Acetoacetyl-ACP + Carbon dioxide in the cytoplasm. beta-ketoacyl-ACP synthase (EC 2.3.1.41), encoded by (g.25724.CDS.1024 or g.25724.CDS.925) and (g.25724.CDS.1730 or g.25724.CDS.87).
- Acetoacetyl-ACP + proton + Nicotinamide adenine dinucleotide phosphate - reduced <-> (3R)-3-Hydroxyacyl-[acyl-carrier protein] + Nicotinamide adenine dinucleotide phosphate in the cytoplasm. 3-oxoacyl-[acyl-carrier-protein] reductase (n-C4:0) (EC 1.1.1.100), encoded by g.25724.CDS.1446 or g.25724.CDS.91 or g.25724.CDS.930 or g.25724.CDS.370 or g.25724.CDS.1102.

Genes: g.25724.CDS.1102, g.25724.CDS.91, g.25724.CDS.1446, g.25724.CDS.370, g.25724.CDS.930, g.25724.CDS.1024, g.25724.CDS.925, g.25724.CDS.1730, g.25724.CDS.87, g.25724.CDS.774

Subsystem: Fatty acid synthesis